One subsystem of SRR9222246.asm1 (Gibbons-Lab/2021_microbiome_course_data), a genome-scale metabolic model of an organism or community that the file does not name: 169 reactions and 130 genes (part 1 of 2).
The model file names no subsystems; reactions are grouped by the subsystem or pathway that their identifiers have in BiGG, VMH, KEGG or MetaCyc, so a group may be only a fragment of its pathway.

- 2 Hydroxymethyl phenol [extracellular space] + H+ [extracellular space] ⇌ 2 Hydroxymethyl phenol [cytosol] + H+ [cytosol]. 2  hydroxymethyl phenol transport inout via proton symport, no gene assigned. MetaNetX MNXR94804.
- 2-Phosphoglycolate [extracellular space] + H+ [extracellular space] ⇌ 2-Phosphoglycolate [cytosol] + H+ [cytosol]. 2 Phosphoglycolate transport inout via proton symport, no gene assigned. MetaNetX MNXR94822.
- 3 AMP [extracellular space] + H+ [extracellular space] → 3 AMP [cytosol] + H+ [cytosol]. 3  AMP transport inout via proton symport, no gene assigned. MetaNetX MNXR94856.
- 3 CMP [extracellular space] + H+ [extracellular space] → 3 CMP [cytosol] + H+ [cytosol]. 3  CMP transport in via proton symport, no gene assigned. MetaNetX MNXR94860.
- 3 methylbutanoic acid [cytosol] + H+ [cytosol] ⇌ 3 methylbutanoic acid [extracellular space] + H+ [extracellular space]. 3 methylbutanoic acid transport H symport, no gene assigned.
- 3 UMP [extracellular space] + H+ [extracellular space] → 3 UMP [cytosol] + H+ [cytosol]. 3  UMP transport in via proton symport, no gene assigned. MetaNetX MNXR94982.
- 4-Hydroxy-benzyl alcohol [extracellular space] ⇌ 4-Hydroxy-benzyl alcohol [cytosol]. MNXR68734, no gene assigned.
- Trans 4 Hydroxy L proline [extracellular space] ⇌ Trans 4 Hydroxy L proline [cytosol]. Trans-4-Hydroxy-L-proline transport (transport mechanism unknown - evidence from biolog data), no gene assigned.
- L Arabinitol [extracellular space] ⇌ L Arabinitol [cytosol]. L arabinitol transport via passive diffusion, no gene assigned. MetaNetX MNXR95190.
- N-Acetyl-D-glucosamine [extracellular space] + Phosphoenolpyruvate [cytosol] → N-Acetyl-D-glucosamine 6-phosphate [cytosol] + Pyruvate [cytosol]. N-Acetyl-D-glucosamine transport via PEP:Pyr PTS, encoded by k141_174_23 or (k141_171_53 and k141_171_54) or (k141_141_49 and k141_158_101 and k141_171_53 and k141_171_54). MetaNetX MNXR95253.
- D-Galactose [extracellular space] + Phosphoenolpyruvate [cytosol] ⇌ D-Galactose 6-phosphate [cytosol] + Pyruvate [cytosol]. Galactose transport via PTS, encoded by k141_158_88 and k141_171_53 and k141_171_54.
- Lactose [extracellular space] + Phosphoenolpyruvate [cytosol] ⇌ Lactose-6-phosphate [cytosol] + Pyruvate [cytosol]. Lactose transport via PEP:Pyr PTS, encoded by k141_158_88. MetaNetX MNXR101001.
- Ala-Gln [extracellular space] + ATP [cytosol] + H2O [cytosol] → ADP [cytosol] + Ala-Gln [cytosol] + H+ [cytosol] + Phosphate [cytosol]. Dipeptide transport via ABC system ala-gln, no gene assigned.
- L-alanylglycine [extracellular space] + ATP [cytosol] + H2O [cytosol] → ADP [cytosol] + L-alanylglycine [cytosol] + H+ [cytosol] + Phosphate [cytosol]. Dipeptide transport via ABC system ala-gly, no gene assigned.
- Ala-His [extracellular space] + ATP [cytosol] + H2O [cytosol] → ADP [cytosol] + Ala-His [cytosol] + H+ [cytosol] + Phosphate [cytosol]. Dipeptide transport via ABC system ala-his, no gene assigned.
- Ala-Leu [extracellular space] + ATP [cytosol] + H2O [cytosol] → ADP [cytosol] + Ala-Leu [cytosol] + H+ [cytosol] + Phosphate [cytosol]. Dipeptide transport via ABC system ala-leu, no gene assigned.
- Ala-L-Thr-L [extracellular space] + ATP [cytosol] + H2O [cytosol] → ADP [cytosol] + Ala-L-Thr-L [cytosol] + H+ [cytosol] + Phosphate [cytosol]. Dipeptide transport via ABC system ala-thr, no gene assigned.
- L-Alanine [extracellular space] + ATP [cytosol] + H2O [cytosol] → ADP [cytosol] + L-Alanine [cytosol] + H+ [cytosol] + Phosphate [cytosol]. L-alanine transport via ABC system, encoded by k141_158_68 or k141_18_81 or k141_18_82 or k141_20_10 or k141_20_9 or (k141_141_206 and k141_141_207 and k141_141_208 and k141_141_209). MetaNetX MNXR95703.
- Arbutin [extracellular space] + Phosphoenolpyruvate [cytosol] → Arbutin 6-phosphate [cytosol] + Pyruvate [cytosol]. Arbutin transport via PEPPyr PTS, encoded by (k141_158_101 and k141_171_53) or (k141_171_53 and k141_171_54) or (k141_171_53 and k141_171_54 and k141_174_23). Rhea 34943, 34944; MetaNetX MNXR95932.
- L-Arabinose [extracellular space] + ATP [cytosol] + H2O [cytosol] → ADP [cytosol] + L-Arabinose [cytosol] + H+ [cytosol] + Phosphate [cytosol]. L-arabinose transport via ABC system (EC 3.6.3.17), encoded by k141_18_201. MetaNetX MNXR95935.
- L-Aspartate [extracellular space] + ATP [cytosol] + H2O [cytosol] → ADP [cytosol] + L-Aspartate [cytosol] + H+ [cytosol] + Phosphate [cytosol]. L-aspartate transport via ABC system (EC 3.6.3.21), encoded by k141_158_68 or k141_18_81 or k141_18_82 or k141_20_10 or k141_20_9 or (k141_141_32 and k141_20_10) or (k141_139_125 and k141_143_12 and k141_50_21). Rhea 29039, 29040; MetaNetX MNXR96103.
- Beta-Alanine [extracellular space] + H+ [extracellular space] → Beta-Alanine [cytosol] + H+ [cytosol]. Beta Alanine transport in via proton symport, encoded by k141_45_27. Rhea 29459, 29460; MetaNetX MNXR96212.
- ATP [cytosol] + Biotin [extracellular space] + H2O [cytosol] → ADP [cytosol] + Biotin [cytosol] + H+ [cytosol] + Phosphate [cytosol]. Biotin ABC transporter, encoded by k141_13_13 and k141_13_14 and k141_13_15.
- ATP [cytosol] + Calcium [cytosol] + H2O [cytosol] → ADP [cytosol] + Calcium [extracellular space] + H+ [cytosol] + Phosphate [cytosol]. Calcium efflux  via ABC system (EC 3.6.3.8), encoded by k141_141_196 or k141_68_38. Rhea 18105, 18106; MetaNetX MNXR96435.
- ATP [cytosol] + Cadmium [cytosol] + H2O [cytosol] → ADP [cytosol] + Cadmium [extracellular space] + H+ [cytosol] + Phosphate [cytosol]. Cadmium transport out via ABC system (EC 3.6.3.3, 3.6.3.46), encoded by k141_141_82 or k141_50_24. Rhea 12132, 12133; MetaNetX MNXR96495.
- ATP [cytosol] + Cellobiose [extracellular space] + H2O [cytosol] → ADP [cytosol] + Cellobiose [cytosol] + H+ [cytosol] + Phosphate [cytosol]. Cellobiose transport via ATP transporter, encoded by k141_141_46. MetaNetX MNXR96587.
- ATP [cytosol] + L-Cysteine [extracellular space] + H2O [cytosol] → ADP [cytosol] + L-Cysteine [cytosol] + H+ [cytosol] + Phosphate [cytosol]. L-cysteine transport via ABC system (EC 3.6.3.21), encoded by k141_158_68 or k141_18_81 or k141_18_82 or k141_20_10 or k141_20_9 or (k141_141_151 and k141_158_68 and k141_18_166). Rhea 29783, 29784; MetaNetX MNXR97025.
- Chloride [extracellular space] ⇌ Chloride [cytosol]. Major Facilitator(MFS) TCDB:2.A.1.14.6, encoded by k141_84_11. Rhea 29823, 29824; MetaNetX MNXR96797.
- D-Alanine [extracellular space] + H+ [extracellular space] → D-Alanine [cytosol] + H+ [cytosol]. D-alanine transport via proton symport, encoded by k141_174_21 or k141_18_170. Rhea 28903, 28904; MetaNetX MNXR97135.
- Dodecanoate (n-C12:0) [periplasm] + H+ [periplasm] → Dodecanoate (n-C12:0) [cytosol] + H+ [cytosol]. Dodecanoate transport via proton symport, no gene assigned. MetaNetX MNXR97210.
- Dextrin [extracellular space] + H+ [extracellular space] → Dextrin [cytosol] + H+ [cytosol]. Dextrin transport in via proton symport, no gene assigned. MetaNetX MNXR97260.
- Dihydroxyacetone [extracellular space] ⇌ Dihydroxyacetone [cytosol]. Dihydroxyacetone transport via facilitated diffusion, encoded by k141_26_25. MetaNetX MNXR97367.
- Ala L asp L [extracellular space] + ATP [cytosol] + H2O [cytosol] → ADP [cytosol] + Ala L asp L [cytosol] + H+ [cytosol] + Phosphate [cytosol]. Dipeptide transport via ABC system  ala asp, encoded by k141_139_164 and k141_139_166. Rhea 37263, 37264; MetaNetX MNXR97467.
- ATP [cytosol] + Gly glu L [extracellular space] + H2O [cytosol] → ADP [cytosol] + Gly glu L [cytosol] + H+ [cytosol] + Phosphate [cytosol]. Dipeptide transport via ABC system  gly glu, encoded by k141_139_164 and k141_139_166. MetaNetX MNXR97468.
- ATP [cytosol] + H2O [cytosol] + Met L ala L C8H16N2O3S [extracellular space] → ADP [cytosol] + H+ [cytosol] + Met L ala L C8H16N2O3S [cytosol] + Phosphate [cytosol]. Dipeptide transport via ABC system  met ala, encoded by k141_139_164 and k141_139_166. MetaNetX MNXR97470.
- ATP [cytosol] + Gly asp L [extracellular space] + H2O [cytosol] → ADP [cytosol] + Gly asp L [cytosol] + H+ [cytosol] + Phosphate [cytosol]. Dipeptide transport via ABC system  gly asp, encoded by k141_139_164 and k141_139_166. MetaNetX MNXR142734.
- ATP [cytosol] + Gly pro L C7H12N2O3 [extracellular space] + H2O [cytosol] → ADP [cytosol] + Gly pro L C7H12N2O3 [cytosol] + H+ [cytosol] + Phosphate [cytosol]. Dipeptide transport via ABC system  gly pro L, encoded by k141_139_164 and k141_139_166. MetaNetX MNXR97472.
- ATP [cytosol] + Cys Gly [extracellular space] + H2O [cytosol] → ADP [cytosol] + Cys Gly [cytosol] + H+ [cytosol] + Phosphate [cytosol]. Dipeptide transport via ABC system  cgly, encoded by k141_139_164 and k141_139_166. MetaNetX MNXR96656.
- Ala L glu L [extracellular space] + ATP [cytosol] + H2O [cytosol] → ADP [cytosol] + Ala L glu L [cytosol] + H+ [cytosol] + Phosphate [cytosol]. Dipeptide transport via ABC system  ala glu, encoded by k141_139_164 and k141_139_166. MetaNetX MNXR97474.
- ATP [cytosol] + Gly asn L [extracellular space] + H2O [cytosol] → ADP [cytosol] + Gly asn L [cytosol] + H+ [cytosol] + Phosphate [cytosol]. Dipeptide transport via ABC system  gly asn, encoded by k141_139_164 and k141_139_166. MetaNetX MNXR97479.
- 5'-deoxyribose [cytosol] → 5'-deoxyribose [extracellular space]. 5-Deoxy-D-ribose transport by diffusion, no gene assigned.
- H+ [extracellular space] + D-Serine [extracellular space] → H+ [cytosol] + D-Serine [cytosol]. D-serine transport via proton symport, encoded by k141_174_21 or k141_18_170. MetaNetX MNXR97798.
- ATP [cytosol] + Fe2+ [extracellular space] + H2O [cytosol] → ADP [cytosol] + Fe2+ [cytosol] + H+ [cytosol] + Phosphate [cytosol]. Iron (II) transport via ABC system, encoded by k141_18_101 or k141_18_154 or k141_20_12 or k141_25_7 or (k141_20_11 and k141_20_12) or (k141_25_6 and k141_25_7). MetaNetX MNXR99504.
- ATP [cytosol] + Fe(III)dicitrate [extracellular space] + H2O [cytosol] → ADP [cytosol] + 2 Citrate [cytosol] + Iron (Fe3+) [cytosol] + H+ [cytosol] + Phosphate [cytosol]. Iron transport from ferric-dicitrate via ABC system, encoded by k141_25_6.
- Iron (Fe3+) [extracellular space] ⇌ Iron (Fe3+) [cytosol]. Ferric iron uptake, plasma membrane, encoded by (k141_18_206 and k141_18_207) or (k141_18_205 and k141_18_206 and k141_18_207). Rhea 34971, 34972; MetaNetX MNXR99522.
- ATP [cytosol] + Iron (Fe3+) [extracellular space] + H2O [cytosol] → ADP [cytosol] + Iron (Fe3+) [cytosol] + H+ [cytosol] + Phosphate [cytosol]. Iron (III) transport via ABC system (EC 3.6.3.30), encoded by k141_171_85 or k141_25_6 or k141_46_23 or (k141_171_85 and k141_25_6) or (k141_23_10 and k141_25_6) or (k141_25_6 and k141_25_7). Rhea 12332, 12333; MetaNetX MNXR99525.
- ATP [cytosol] + 2 Citrate [extracellular space] + Iron (Fe3+) [extracellular space] + H2O [cytosol] → ADP [cytosol] + 2 Citrate [cytosol] + Iron (Fe3+) [cytosol] + H+ [cytosol] + Phosphate [cytosol]. Iron  III  dicitrate transport via ABC system, encoded by k141_25_6 or (k141_174_52 and k141_25_6) or (k141_25_6 and k141_35_50). MetaNetX MNXR99538.
- D-Fructose [extracellular space] + Phosphoenolpyruvate [cytosol] → D-Fructose 1-phosphate [cytosol] + Pyruvate [cytosol]. D-fructose transport via PEP:Pyr PTS, encoded by k141_139_26 or k141_141_174 or (k141_141_174 and k141_141_176) or (k141_141_174 and k141_141_179) or (k141_141_175 and k141_141_178) or (k141_139_26 and k141_171_53 and k141_171_54) or (k141_141_174 and k141_171_53 and k141_171_54) or (k141_141_175 and k141_171_53 and k141_171_54) or (k141_141_176 and k141_171_53 and k141_171_54) or (k141_141_174 and k141_141_176 and k141_141_179 and k141_171_53 and k141_171_54). MetaNetX MNXR99661.
- ATP [cytosol] + Galactomannan(n=4 repeat units mannose, alpha-1,4 man) [extracellular space] + H2O [cytosol] → ADP [cytosol] + Galactomannan(n=4 repeat units mannose, alpha-1,4 man) [cytosol] + H+ [cytosol] + Phosphate [cytosol]. Galactomannan transport via ABC system, encoded by k141_139_166 and k141_139_167 and k141_92_51. MetaNetX MNXR99989.
- ATP [cytosol] + Galactomannan(n=6 repeat units mannose, alpha-1,4 man) [extracellular space] + H2O [cytosol] → ADP [cytosol] + Galactomannan(n=6 repeat units mannose, alpha-1,4 man) [cytosol] + H+ [cytosol] + Phosphate [cytosol]. Galactomannan transport via ABC system, encoded by k141_139_166 and k141_139_167 and k141_92_51. MetaNetX MNXR99994.
- Galactitol [extracellular space] + Phosphoenolpyruvate [cytosol] → Galactitol 1-phosphate [cytosol] + Pyruvate [cytosol]. Galactitol transport via PEP:Pyr PTS, encoded by k141_171_53 and k141_171_54. MetaNetX MNXR100018.
- ATP [cytosol] + D-Galactose [extracellular space] + H2O [cytosol] → ADP [cytosol] + D-Galactose [cytosol] + H+ [cytosol] + Phosphate [cytosol]. D-galactose transport via ABC system (EC 3.6.3.17), encoded by k141_18_201. MetaNetX MNXR100023.
- D-Galactose [extracellular space] + H+ [extracellular space] → D-Galactose [cytosol] + H+ [cytosol]. D galactose transport in via proton symport, encoded by k141_158_101. Rhea 29019, 29020; MetaNetX MNXR100026.
- D-Glucosamine [extracellular space] + Phosphoenolpyruvate [cytosol] → D-Glucosamine 6-phosphate [cytosol] + Pyruvate [cytosol]. D-glucosamine transport via PEP:Pyr PTS, encoded by k141_174_23 or k141_23_24 or (k141_171_53 and k141_171_54) or (k141_141_49 and k141_171_53 and k141_171_54). MetaNetX MNXR100034.
- ATP [cytosol] + Glucomannan (n=4 repeat units, glc beta-1,4 man) [extracellular space] + H2O [cytosol] → ADP [cytosol] + Glucomannan (n=4 repeat units, glc beta-1,4 man) [cytosol] + H+ [cytosol] + Phosphate [cytosol]. Glucomannan transport via ABC system, encoded by k141_139_166 and k141_139_167 and k141_92_51. MetaNetX MNXR100182.
- ATP [cytosol] + Glucomannan (n=6 repeat units, glc beta-1,4 man) [extracellular space] + H2O [cytosol] → ADP [cytosol] + Glucomannan (n=6 repeat units, glc beta-1,4 man) [cytosol] + H+ [cytosol] + Phosphate [cytosol]. Glucomannan transport via ABC system, encoded by k141_139_166 and k141_139_167 and k141_92_51. MetaNetX MNXR100187.
- ATP [cytosol] + D-Glucose [extracellular space] + H2O [cytosol] → ADP [cytosol] + D-Glucose [cytosol] + H+ [cytosol] + Phosphate [cytosol]. D-glucose transport via ABC system (EC 3.6.3.17), encoded by k141_18_201 or k141_18_202. MetaNetX MNXR100236.
- D-Glucose [extracellular space] + Phosphoenolpyruvate [cytosol] → D-Glucose 6-phosphate [cytosol] + Pyruvate [cytosol]. D-glucose transport via PEP:Pyr PTS, encoded by k141_158_101 or k141_174_23 or k141_61_7 or (k141_141_174 and k141_171_53 and k141_171_54) or (k141_141_175 and k141_171_53 and k141_171_54) or (k141_141_176 and k141_171_53 and k141_171_54) or (k141_141_49 and k141_171_53 and k141_171_54). MetaNetX MNXR100237.
- ATP [cytosol] + L-Glutamine [extracellular space] + H2O [cytosol] → ADP [cytosol] + L-Glutamine [cytosol] + H+ [cytosol] + Phosphate [cytosol]. L-glutamine transport via ABC system (EC 3.6.3.21), encoded by k141_158_68 or k141_18_81 or k141_18_82 or k141_20_10 or k141_20_9 or k141_35_4 or (k141_139_125 and k141_139_126) or (k141_18_165 and k141_18_166 and k141_20_10) or (k141_112_2 and k141_112_3 and k141_143_12 and k141_50_18) or (k141_50_18 and k141_50_19 and k141_50_20 and k141_50_21). Rhea 29895, 29896; MetaNetX MNXR100258.
- ATP [cytosol] + L-Glutamate [extracellular space] + H2O [cytosol] → ADP [cytosol] + L-Glutamate [cytosol] + H+ [cytosol] + Phosphate [cytosol]. L-glutamate transport via ABC system (EC 3.6.3.21), encoded by k141_158_68 or k141_18_81 or k141_18_82 or k141_20_10 or k141_20_9 or (k141_141_32 and k141_20_10) or (k141_20_10 and k141_20_9) or (k141_139_125 and k141_143_12 and k141_50_21). Rhea 29035, 29036; MetaNetX MNXR100299.
- ATP [cytosol] + Glycine betaine [extracellular space] + H2O [cytosol] → ADP [cytosol] + Glycine betaine [cytosol] + H+ [cytosol] + Phosphate [cytosol]. Glycine betaine transport via ABC system, encoded by k141_18_133 or k141_84_17 or (k141_18_133 and k141_18_134). Rhea 32783, 32784; MetaNetX MNXR100314.
- Glycine betaine [extracellular space] + H+ [extracellular space] → Glycine betaine [cytosol] + H+ [cytosol]. Glycine betaine transport via proton symport, reversible, encoded by k141_174_44. MetaNetX MNXR100315.
- ATP [cytosol] + Glycerol 3-phosphate [extracellular space] + H2O [cytosol] → ADP [cytosol] + Glycerol 3-phosphate [cytosol] + H+ [cytosol] + Phosphate [cytosol]. Sn-Glycerol 3-phosphate transport via ABC system (EC 3.6.3.20), encoded by k141_18_201 or (k141_18_200 and k141_18_202). Rhea 21668, 21669; MetaNetX MNXR100320.
- ATP [cytosol] + Gly-Cys [extracellular space] + H2O [cytosol] → ADP [cytosol] + Gly-Cys [cytosol] + Phosphate [cytosol]. Gly-Cys ABC transporters, no gene assigned.
- ATP [cytosol] + Gly-Gln [extracellular space] + H2O [cytosol] → ADP [cytosol] + Gly-Gln [cytosol] + H+ [cytosol] + Phosphate [cytosol]. Dipeptide transport via ABC system gly-gln, no gene assigned.
- ATP [cytosol] + Glycine-glycine-glutamine tripeptide [extracellular space] + H2O [cytosol] → ADP [cytosol] + Glycine-glycine-glutamine tripeptide [cytosol] + H+ [cytosol] + Phosphate [cytosol]. Tripeptide transport, no gene assigned.
- ATP [cytosol] + Gly-Leu [extracellular space] + H2O [cytosol] → ADP [cytosol] + Gly-Leu [cytosol] + Phosphate [cytosol]. Gly-Leu ABC transporters, no gene assigned.
- ATP [cytosol] + Gly-Met [extracellular space] + H2O [cytosol] → ADP [cytosol] + Gly-Met [cytosol] + H+ [cytosol] + Phosphate [cytosol]. Dipeptide transport via ABC system gly-met, no gene assigned.
- ATP [cytosol] + Gly-Phe [extracellular space] + H2O [cytosol] → ADP [cytosol] + Gly-Phe [cytosol] + Phosphate [cytosol]. Gly-Phe ABC transporters, no gene assigned.
- ATP [cytosol] + Gly-Tyr [extracellular space] + H2O [cytosol] → ADP [cytosol] + Gly-Tyr [cytosol] + Phosphate [cytosol]. Gly-Try ABC transporters, no gene assigned.
- ATP [cytosol] + Glycine [periplasm] + H2O [cytosol] → ADP [cytosol] + Glycine [cytosol] + H+ [cytosol] + Phosphate [cytosol]. Glycine transport via ABC system, encoded by (k141_112_2 and k141_143_11 and k141_20_9) or (k141_141_206 and k141_141_207 and k141_141_208 and k141_141_209). MetaNetX MNXR100367.
- ATP [cytosol] + Reduced glutathione [extracellular space] + H2O [cytosol] → ADP [cytosol] + Reduced glutathione [cytosol] + H+ [cytosol] + Phosphate [cytosol]. Glutathione transport, encoded by k141_158_80 or (k141_139_164 and k141_139_166) or (k141_158_68 and k141_18_166) or (k141_18_166 and k141_20_10).
- Hydrogen sulfide [cytosol] ⇌ Hydrogen sulfide [extracellular space]. H2s transport (diffusion), spontaneous (no gene). MetaNetX MNXR100494.
- ATP [cytosol] + H2O [cytosol] + L-Histidine [extracellular space] → ADP [cytosol] + H+ [cytosol] + L-Histidine [cytosol] + Phosphate [cytosol]. L-histidine transport via ABC system (EC 3.6.3.21), encoded by k141_141_31 or k141_158_68 or k141_158_69 or k141_18_81 or k141_18_82 or k141_20_10 or k141_20_9. Rhea 29891, 29892; MetaNetX MNXR100644.
- H+ [extracellular space] + L-Histidine [extracellular space] → H+ [cytosol] + L-Histidine [cytosol]. L histidine reversible transport via proton symport, encoded by k141_45_27. Rhea 37047, 37048; MetaNetX MNXR100645.
- 4-Amino-5-hydroxymethyl-2-methylpyrimidine [extracellular space] + ATP [cytosol] + H2O [cytosol] → 4-Amino-5-hydroxymethyl-2-methylpyrimidine [cytosol] + ADP [cytosol] + H+ [cytosol] + Phosphate [cytosol]. Hydroxymethl pyrimidine phosphate ABC transport, encoded by k141_141_159 or (k141_141_159 and k141_141_160).
- H+ [extracellular space] + Hydroquinone [extracellular space] ⇌ H+ [cytosol] + Hydroquinone [cytosol]. Hydroquinone transport inout via proton symport, no gene assigned. MetaNetX MNXR100703.
- ATP [cytosol] + H2O [cytosol] + L-Isoleucine [extracellular space] → ADP [cytosol] + H+ [cytosol] + L-Isoleucine [cytosol] + Phosphate [cytosol]. L-isoleucine transport via ABC system, encoded by k141_158_68 or k141_18_81 or k141_18_82 or k141_20_10 or k141_20_9 or (k141_141_206 and k141_141_207 and k141_141_208 and k141_141_209). Rhea 29819, 29820; MetaNetX MNXR100821.
- H+ [extracellular space] + L-Isoleucine [extracellular space] → H+ [cytosol] + L-Isoleucine [cytosol]. L isoleucine reversible transport via proton symport, encoded by k141_158_59. MetaNetX MNXR100822.
- Myo-Inositol [extracellular space] ⇌ Myo-Inositol [cytosol]. Myo-Inositol transport (transport mechanism unknown - evidence from biolog data), no gene assigned.
- ATP [cytosol] + H2O [cytosol] + Myo-Inositol [extracellular space] → ADP [cytosol] + H+ [cytosol] + Myo-Inositol [cytosol] + Phosphate [cytosol]. Inositol transport in via ABC transport, encoded by k141_18_202. MetaNetX MNXR100846.
- ATP [cytosol] + H2O [cytosol] + L-Leucine [extracellular space] → ADP [cytosol] + H+ [cytosol] + L-Leucine [cytosol] + Phosphate [cytosol]. L-leucine transport via ABC system, encoded by k141_158_68 or k141_18_81 or k141_18_82 or k141_20_10 or k141_20_9 or (k141_141_206 and k141_141_207 and k141_141_208 and k141_141_209). Rhea 29807, 29808; MetaNetX MNXR101054.
- L-Leucine [periplasm] + Sodium [periplasm] ⇌ L-Leucine [cytosol] + Sodium [cytosol]. L-leucine transport in via sodium symport, encoded by k141_158_59. Rhea 29263, 29264; MetaNetX MNXR101056.
- H+ [extracellular space] + L-Leucine [extracellular space] → H+ [cytosol] + L-Leucine [cytosol]. L leucine reversible transport via proton symport, encoded by k141_158_59. MetaNetX MNXR101055.
- H+ [extracellular space] + Lipoate [extracellular space] → H+ [cytosol] + Lipoate [cytosol]. Lipoate transport via proton symport, encoded by k141_18_193.

Subsystem: Transport